# Cardiolipin Biosynthesis CL(8:0/20:0/24:0/24:0) (SMP0245892)

Organism: Homo sapiens
Category: Metabolite Pathway / Metabolic

## Reactions among these elements
1. Dihydroxyacetone phosphate + NADH => Glycerol 3-phosphate + NAD; enzyme: Glycerol-3-phosphate dehydrogenase [NAD(+)], cytoplasmic (GPD1)
2. Octanoyl-CoA + Glycerol 3-phosphate => Coenzyme A + LysoPA(8:0/0:0); enzyme: Glycerol-3-phosphate acyltransferase (GPAM)

## Proteins
Glycerol-3-phosphate dehydrogenase [NAD(+)], cytoplasmic (GPD1, P21695); 1-Acyl-sn-glycerol-3-phosphate acyltransferase epsilon (AGPAT5, Q9NUQ2); Phosphatidate cytidylyltransferase 2 (CDS2, O95674); CDP-diacylglycerol--glycerol-3-phosphate 3-phosphatidyltransferase, mitochondrial (PGS1, Q32NB8); Phosphatidylglycerophosphatase and protein-tyrosine phosphatase 1 (PTPMT1, Q8WUK0); Cardiolipin synthase (CRLS1, Q9UJA2); Glycerol-3-phosphate acyltransferase

## Genes in the diagram
GPAM

## Metabolites
CDP-DG(24:0/24:0); Coenzyme A; Cytidine monophosphate; Cytidine triphosphate; Dihydroxyacetone phosphate; Eicosanoyl-CoA; Glycerol 3-phosphate; Hydrogen Ion; LysoPA(8:0/0:0); NAD; NADH; Octanoyl-CoA; PA(8:0/20:0); PG(16:0/16:0); Phosphate; Pyrophosphate; Water

## Description
Cardiolipin (CL) is an important component of the inner mitochondrial membrane where it constitutes about 20% of the total lipid composition. It is essential for the optimal function of numerous enzymes that are involved in mitochondrial energy metabolism (Wikipedia). Cardiolipin biosynthesis occurs mainly in the mitochondria, but there also exists an alternative synthesis route for CDP-diacylglycerol that takes place in the endoplasmic reticulum. This second route may supplement this pathway. All membrane-localized enzymes are coloured dark green in the image. First, dihydroxyacetone phosphate (or glycerone phosphate) from glycolysis is used by the cytosolic enzyme glycerol-3-phosphate dehydrogenase [NAD(+)] to synthesize sn-glycerol 3-phosphate. Second, the mitochondrial outer membrane enzyme glycerol-3-phosphate acyltransferase esterifies an acyl-group to the sn-1 position of sn-glycerol 3-phosphate to form 1-acyl-sn-glycerol 3-phosphate (lysophosphatidic acid or LPA). Third, the enzyme 1-acyl-sn-glycerol-3-phosphate acyltransferase converts LPA into phosphatidic acid (PA or 1,2-diacyl-sn-glycerol 3-phosphate) by esterifying an acyl-group to the sn-2 position of the glycerol backbone. PA is then transferred to the inner mitochondrial membrane to continue cardiolipin synthesis. Fourth, magnesium-dependent phosphatidate cytidylyltransferase catalyzes the conversion of PA into CDP-diacylglycerol. Fifth, CDP-diacylglycerol--glycerol-3-phosphate 3-phosphatidyltransferase synthesizes phosphatidylglycerophosphate (PGP). Sixth, phosphatidylglycerophosphatase and protein-tyrosine phosphatase dephosphorylates PGP to form phosphatidylglycerol (PG). Last, cardiolipin synthase catalyzes the synthesis of cardiolipin by transferring a phosphatidyl group from a second CDP-diacylglycerol to PG. It requires a divalent metal cation cofactor.

## References
PMID 16678169, PMID 21173190, PMID 22409430, PMID 16460752, PMID 24549054, PMID 7772607, PMID 14702039, PMID 17974005